Thiamine metabolism in Homo sapiens
Subsystem of blankName (QuantitativeBiology/ai-hackathon-humangem), a genome-scale metabolic model of Homo sapiens. It holds 7 reactions and 6 genes.

reaction | equation | compartment | EC | gene rule | PMID
Thiamin diphosphate phosphohydrolase | H2O + thiamin-PP -> H+ + Pi + thiamin-P | mitochondria | - | NTPCR | -
pyruvate:thiamin diphosphate acetaldehydetransferase (decarboxylating) | H+ + pyruvate + thiamin-PP -> 2-(alpha-hydroxyethyl)thiamine-diphosphate + CO2 | mitochondria | 1.2.4.1 | (PDHA1 and PDHB) or (PDHA2 and PDHB) | -
ATP:thiamine diphosphotransferase | ATP + thiamin -> AMP + H+ + thiamin-PP | cytosol | 2.7.6.2 | TPK1 | -
ATP:thiamine-diphosphate phosphotransferase | ATP + thiamin-PP -> ADP + thiamin-PPP | cytosol | 2.7.6.2 | TPK1 | -
Thiamin-triphosphate phosphohydrolase | H2O + thiamin-PPP -> H+ + Pi + thiamin-PP | cytosol | 3.6.1.28 | THTPA | -
Thiamin diphosphate phosphohydrolase | H2O + thiamin-PP -> H+ + Pi + thiamin-P | cytosol | 3.6.1.15 | NTPCR | -
thiamin monophosphate phosphohydrolase | H2O + thiamin-P -> Pi + thiamin | cytosol | - | - | -